# Fatty acid biosynthesis - Brucella suis bv. 3
KEGG pathway bsz00061
Organism: Brucella suis bv. 3 (Prokaryotes > Bacteria > Alphaproteobacteria > Brucella)
Genes are placed on KEGG's reference pathway by orthology. The organism may not use every step.
Class: Metabolism > Lipid metabolism

Fatty acid biosynthesis, elongation (module M00083, complete in this genome)
1. Acetyl-[acyl-carrier protein] + Malonyl-[acyl-carrier protein] => Acetoacetyl-[acp]. Acetyl-[acyl-carrier protein] + Malonyl-[acyl-carrier protein] <=> Acetoacetyl-[acp] + CO2 + Acyl-carrier protein (R04355, EC 2.3.1.179, 2.3.1.41). Catalysed by 3-oxoacyl-[acyl-carrier-protein] synthase I: DK67_202; 3-oxoacyl-[acyl-carrier-protein] synthase II: fabF (DK67_1389), DK67_1757, DK67_1758.
2. Acetoacetyl-[acp] <=> (3R)-3-Hydroxybutanoyl-[acyl-carrier protein]. (3R)-3-Hydroxybutanoyl-[acyl-carrier protein] + NADP+ <=> Acetoacetyl-[acp] + NADPH + H+ (R04533, EC 1.1.1.100). Catalysed by 3-oxoacyl-[acyl-carrier protein] reductase: fabG (DK67_1387), DK67_2066, DK67_2403, DK67_2735, DK67_2964.
3. (3R)-3-Hydroxybutanoyl-[acyl-carrier protein] <=> But-2-enoyl-[acyl-carrier protein]. (3R)-3-Hydroxybutanoyl-[acyl-carrier protein] <=> But-2-enoyl-[acyl-carrier protein] + H2O (R04428, EC 4.2.1.59). Catalysed by 3-hydroxyacyl-[acyl-carrier protein] dehydratase / trans-2-decenoyl-[acyl-carrier protein] isomerase: fabA (DK67_201); 3-hydroxyacyl-[acyl-carrier-protein] dehydratase: fabZ (DK67_1137).
4. But-2-enoyl-[acyl-carrier protein] <=> Butyryl-[acp]. Butyryl-[acp] + NAD+ <=> But-2-enoyl-[acyl-carrier protein] + NADH + H+ (R04429, EC 1.3.1.9). Catalysed by enoyl-[acyl-carrier protein] reductase I: DK67_1351, DK67_203. Alternatively: Butyryl-[acp] + NADP+ <=> But-2-enoyl-[acyl-carrier protein] + NADPH + H+ (R04430, EC 1.3.1.10). Catalysed by enoyl-[acyl-carrier protein] reductase I: DK67_1351, DK67_203.
5. Butyryl-[acp] + Malonyl-[acyl-carrier protein] => 3-Oxohexanoyl-[acp]. Butyryl-[acp] + Malonyl-[acyl-carrier protein] <=> 3-Oxohexanoyl-[acp] + CO2 + Acyl-carrier protein (R04952, EC 2.3.1.179, 2.3.1.41). Catalysed by 3-oxoacyl-[acyl-carrier-protein] synthase I: DK67_202; 3-oxoacyl-[acyl-carrier-protein] synthase II: fabF, DK67_1757, DK67_1758.
6. 3-Oxohexanoyl-[acp] <=> (3R)-3-Hydroxyhexanoyl-[acyl-carrier protein]. (3R)-3-Hydroxyhexanoyl-[acyl-carrier protein] + NADP+ <=> 3-Oxohexanoyl-[acp] + NADPH + H+ (R04953, EC 1.1.1.100). Catalysed by 3-oxoacyl-[acyl-carrier protein] reductase: fabG, DK67_2066, DK67_2403, DK67_2735, DK67_2964.
7. (3R)-3-Hydroxyhexanoyl-[acyl-carrier protein] <=> trans-Hex-2-enoyl-[acp]. (3R)-3-Hydroxyhexanoyl-[acyl-carrier protein] <=> trans-Hex-2-enoyl-[acp] + H2O (R04954, EC 4.2.1.59). Catalysed by 3-hydroxyacyl-[acyl-carrier protein] dehydratase / trans-2-decenoyl-[acyl-carrier protein] isomerase: fabA; 3-hydroxyacyl-[acyl-carrier-protein] dehydratase: fabZ.
8. trans-Hex-2-enoyl-[acp] <=> Hexanoyl-[acp]. Hexanoyl-[acp] + NAD+ <=> trans-Hex-2-enoyl-[acp] + NADH + H+ (R04955, EC 1.3.1.9). Catalysed by enoyl-[acyl-carrier protein] reductase I: DK67_1351, DK67_203. Alternatively: Hexanoyl-[acp] + NADP+ <=> trans-Hex-2-enoyl-[acp] + NADPH + H+ (R04956, EC 1.3.1.10). Catalysed by enoyl-[acyl-carrier protein] reductase I: DK67_1351, DK67_203.
9. Hexanoyl-[acp] + Malonyl-[acyl-carrier protein] => 3-Oxooctanoyl-[acp]. Hexanoyl-[acp] + Malonyl-[acyl-carrier protein] <=> 3-Oxooctanoyl-[acp] + CO2 + Acyl-carrier protein (R04957, EC 2.3.1.179, 2.3.1.41). Catalysed by 3-oxoacyl-[acyl-carrier-protein] synthase I: DK67_202; 3-oxoacyl-[acyl-carrier-protein] synthase II: fabF, DK67_1757, DK67_1758.
10. 3-Oxooctanoyl-[acp] <=> (3R)-3-Hydroxyoctanoyl-[acyl-carrier protein]. (3R)-3-Hydroxyoctanoyl-[acyl-carrier protein] + NADP+ <=> 3-Oxooctanoyl-[acp] + NADPH + H+ (R04536, EC 1.1.1.100). Catalysed by 3-oxoacyl-[acyl-carrier protein] reductase: fabG, DK67_2066, DK67_2403, DK67_2735, DK67_2964.
11. (3R)-3-Hydroxyoctanoyl-[acyl-carrier protein] <=> trans-Oct-2-enoyl-[acp]. (3R)-3-Hydroxyoctanoyl-[acyl-carrier protein] <=> trans-Oct-2-enoyl-[acp] + H2O (R04537, EC 4.2.1.59). Catalysed by 3-hydroxyacyl-[acyl-carrier protein] dehydratase / trans-2-decenoyl-[acyl-carrier protein] isomerase: fabA; 3-hydroxyacyl-[acyl-carrier-protein] dehydratase: fabZ.
12. trans-Oct-2-enoyl-[acp] <=> Octanoyl-[acp]. Octanoyl-[acp] + NAD+ <=> trans-Oct-2-enoyl-[acp] + NADH + H+ (R04958, EC 1.3.1.9). Catalysed by enoyl-[acyl-carrier protein] reductase I: DK67_1351, DK67_203. Alternatively: Octanoyl-[acp] + NADP+ <=> trans-Oct-2-enoyl-[acp] + NADPH + H+ (R04959, EC 1.3.1.10). Catalysed by enoyl-[acyl-carrier protein] reductase I: DK67_1351, DK67_203.
13. Octanoyl-[acp] + Malonyl-[acyl-carrier protein] => 3-Oxodecanoyl-[acp]. Octanoyl-[acp] + Malonyl-[acyl-carrier protein] <=> 3-Oxodecanoyl-[acp] + CO2 + Acyl-carrier protein (R04960, EC 2.3.1.179, 2.3.1.41). Catalysed by 3-oxoacyl-[acyl-carrier-protein] synthase I: DK67_202; 3-oxoacyl-[acyl-carrier-protein] synthase II: fabF, DK67_1757, DK67_1758.
14. 3-Oxodecanoyl-[acp] <=> (3R)-3-Hydroxydecanoyl-[acyl-carrier protein]. (3R)-3-Hydroxydecanoyl-[acyl-carrier protein] + NADP+ <=> 3-Oxodecanoyl-[acp] + NADPH (R04534, EC 1.1.1.100). Catalysed by 3-oxoacyl-[acyl-carrier protein] reductase: fabG, DK67_2066, DK67_2403, DK67_2735, DK67_2964.
15. (3R)-3-Hydroxydecanoyl-[acyl-carrier protein] <=> trans-Dec-2-enoyl-[acp]. (3R)-3-Hydroxydecanoyl-[acyl-carrier protein] <=> trans-Dec-2-enoyl-[acp] + H2O (R04535, EC 4.2.1.59). Catalysed by 3-hydroxyacyl-[acyl-carrier protein] dehydratase / trans-2-decenoyl-[acyl-carrier protein] isomerase: fabA; 3-hydroxyacyl-[acyl-carrier-protein] dehydratase: fabZ.
16. trans-Dec-2-enoyl-[acp] <=> Decanoyl-[acp]. Decanoyl-[acp] + NAD+ <=> trans-Dec-2-enoyl-[acp] + NADH + H+ (R04961, EC 1.3.1.9). Catalysed by enoyl-[acyl-carrier protein] reductase I: DK67_1351, DK67_203. Alternatively: Decanoyl-[acp] + NADP+ <=> trans-Dec-2-enoyl-[acp] + NADPH + H+ (R04962, EC 1.3.1.10). Catalysed by enoyl-[acyl-carrier protein] reductase I: DK67_1351, DK67_203.
17. Decanoyl-[acp] + Malonyl-[acyl-carrier protein] => 3-Oxododecanoyl-[acp]. Decanoyl-[acp] + Malonyl-[acyl-carrier protein] <=> 3-Oxododecanoyl-[acp] + CO2 + Acyl-carrier protein (R04963, EC 2.3.1.179, 2.3.1.41). Catalysed by 3-oxoacyl-[acyl-carrier-protein] synthase I: DK67_202; 3-oxoacyl-[acyl-carrier-protein] synthase II: fabF, DK67_1757, DK67_1758.
18. 3-Oxododecanoyl-[acp] <=> (3R)-3-Hydroxydodecanoyl-[acyl-carrier protein]. (3R)-3-Hydroxydodecanoyl-[acyl-carrier protein] + NADP+ <=> 3-Oxododecanoyl-[acp] + NADPH + H+ (R04964, EC 1.1.1.100). Catalysed by 3-oxoacyl-[acyl-carrier protein] reductase: fabG, DK67_2066, DK67_2403, DK67_2735, DK67_2964.
19. (3R)-3-Hydroxydodecanoyl-[acyl-carrier protein] <=> trans-Dodec-2-enoyl-[acp]. (3R)-3-Hydroxydodecanoyl-[acyl-carrier protein] <=> trans-Dodec-2-enoyl-[acp] + H2O (R04965, EC 4.2.1.59). Catalysed by 3-hydroxyacyl-[acyl-carrier protein] dehydratase / trans-2-decenoyl-[acyl-carrier protein] isomerase: fabA; 3-hydroxyacyl-[acyl-carrier-protein] dehydratase: fabZ.
20. trans-Dodec-2-enoyl-[acp] <=> Dodecanoyl-[acyl-carrier protein]. Dodecanoyl-[acyl-carrier protein] + NAD+ <=> trans-Dodec-2-enoyl-[acp] + NADH + H+ (R04724, EC 1.3.1.9). Catalysed by enoyl-[acyl-carrier protein] reductase I: DK67_1351, DK67_203. Alternatively: Dodecanoyl-[acyl-carrier protein] + NADP+ <=> trans-Dodec-2-enoyl-[acp] + NADPH + H+ (R04725, EC 1.3.1.10). Catalysed by enoyl-[acyl-carrier protein] reductase I: DK67_1351, DK67_203.
21. Dodecanoyl-[acyl-carrier protein] + Malonyl-[acyl-carrier protein] => 3-Oxotetradecanoyl-[acp]. Dodecanoyl-[acyl-carrier protein] + Malonyl-[acyl-carrier protein] <=> 3-Oxotetradecanoyl-[acp] + CO2 + Acyl-carrier protein (R04726, EC 2.3.1.179, 2.3.1.41). Catalysed by 3-oxoacyl-[acyl-carrier-protein] synthase I: DK67_202; 3-oxoacyl-[acyl-carrier-protein] synthase II: fabF, DK67_1757, DK67_1758.
22. 3-Oxotetradecanoyl-[acp] <=> (3R)-3-Hydroxytetradecanoyl-[acyl-carrier protein]. (3R)-3-Hydroxytetradecanoyl-[acyl-carrier protein] + NADP+ <=> 3-Oxotetradecanoyl-[acp] + NADPH + H+ (R04566, EC 1.1.1.100). Catalysed by 3-oxoacyl-[acyl-carrier protein] reductase: fabG, DK67_2066, DK67_2403, DK67_2735, DK67_2964.
23. (3R)-3-Hydroxytetradecanoyl-[acyl-carrier protein] <=> trans-Tetradec-2-enoyl-[acp]. (3R)-3-Hydroxytetradecanoyl-[acyl-carrier protein] <=> trans-Tetradec-2-enoyl-[acp] + H2O (R04568, EC 4.2.1.59). Catalysed by 3-hydroxyacyl-[acyl-carrier protein] dehydratase / trans-2-decenoyl-[acyl-carrier protein] isomerase: fabA; 3-hydroxyacyl-[acyl-carrier-protein] dehydratase: fabZ.
24. trans-Tetradec-2-enoyl-[acp] <=> Tetradecanoyl-[acp]. Tetradecanoyl-[acp] + NAD+ <=> trans-Tetradec-2-enoyl-[acp] + NADH + H+ (R04966, EC 1.3.1.9). Catalysed by enoyl-[acyl-carrier protein] reductase I: DK67_1351, DK67_203. Alternatively: Tetradecanoyl-[acp] + NADP+ <=> trans-Tetradec-2-enoyl-[acp] + NADPH + H+ (R04967, EC 1.3.1.10). Catalysed by enoyl-[acyl-carrier protein] reductase I: DK67_1351, DK67_203.
25. Tetradecanoyl-[acp] + Malonyl-[acyl-carrier protein] => 3-Oxohexadecanoyl-[acp]. Tetradecanoyl-[acp] + Malonyl-[acyl-carrier protein] <=> 3-Oxohexadecanoyl-[acp] + CO2 + Acyl-carrier protein (R04968, EC 2.3.1.179, 2.3.1.41). Catalysed by 3-oxoacyl-[acyl-carrier-protein] synthase I: DK67_202; 3-oxoacyl-[acyl-carrier-protein] synthase II: fabF, DK67_1757, DK67_1758.
26. 3-Oxohexadecanoyl-[acp] <=> (3R)-3-Hydroxypalmitoyl-[acyl-carrier protein]. (3R)-3-Hydroxypalmitoyl-[acyl-carrier protein] + NADP+ <=> 3-Oxohexadecanoyl-[acp] + NADPH + H+ (R04543, EC 1.1.1.100). Catalysed by 3-oxoacyl-[acyl-carrier protein] reductase: fabG, DK67_2066, DK67_2403, DK67_2735, DK67_2964.
27. (3R)-3-Hydroxypalmitoyl-[acyl-carrier protein] <=> trans-Hexadec-2-enoyl-[acp]. (3R)-3-Hydroxypalmitoyl-[acyl-carrier protein] <=> trans-Hexadec-2-enoyl-[acp] + H2O (R04544, EC 4.2.1.59). Catalysed by 3-hydroxyacyl-[acyl-carrier protein] dehydratase / trans-2-decenoyl-[acyl-carrier protein] isomerase: fabA; 3-hydroxyacyl-[acyl-carrier-protein] dehydratase: fabZ.
28. trans-Hexadec-2-enoyl-[acp] <=> Hexadecanoyl-[acp]. Hexadecanoyl-[acp] + NAD+ <=> trans-Hexadec-2-enoyl-[acp] + NADH + H+ (R04969, EC 1.3.1.9). Catalysed by enoyl-[acyl-carrier protein] reductase I: DK67_1351, DK67_203. Alternatively: Hexadecanoyl-[acp] + NADP+ <=> trans-Hexadec-2-enoyl-[acp] + NADPH + H+ (R04970, EC 1.3.1.10). Catalysed by enoyl-[acyl-carrier protein] reductase I: DK67_1351, DK67_203.

Fatty acid biosynthesis, initiation (module M00082, complete in this genome)
1. Acetyl-CoA <=> Malonyl-CoA. ATP + Acetyl-CoA + HCO3- <=> ADP + Orthophosphate + Malonyl-CoA (R00742, EC 6.4.1.2). Catalysed by acetyl-CoA carboxylase, biotin carboxylase subunit: accC (DK67_1807); acetyl-CoA carboxylase carboxyl transferase subunit alpha: accA (DK67_335); acetyl-CoA carboxylase carboxyl transferase subunit beta: accD (DK67_263); acetyl-CoA carboxylase biotin carboxyl carrier protein: accB (DK67_1808).
2. Malonyl-CoA => Malonyl-[acyl-carrier protein]. Malonyl-CoA + Acyl-carrier protein <=> CoA + Malonyl-[acyl-carrier protein] (R01626, EC 2.3.1.39). Catalysed by [acyl-carrier-protein] S-malonyltransferase: fabD (DK67_1386).
3. From the substrate of step 1: Acetyl-CoA => Acetyl-[acyl-carrier protein]. Reaction R01624. No gene is listed for this step.
4. Acetyl-[acyl-carrier protein] + Malonyl-[acyl-carrier protein] => Acetoacetyl-[acp]. Reaction R04355 (DK67_202, fabF, DK67_1757, DK67_1758), as in step 1 of module M00083.
* Alternative to steps 3-4: Acetyl-CoA + Malonyl-[acyl-carrier protein] => Acetoacetyl-[acp]. Acetyl-CoA + Malonyl-[acyl-carrier protein] <=> Acetoacetyl-[acp] + CoA + CO2 (R10707, EC 2.3.1.180). Catalysed by 3-oxoacyl-[acyl-carrier-protein] synthase III: fabH (DK67_1684), DK67_2493.

Further reactions
* Hexadecanoic acid => Palmitoyl-CoA. ATP + Hexadecanoic acid + CoA <=> AMP + Palmitoyl-CoA + Diphosphate (R01280, EC 6.2.1.3). Catalysed by long-chain-fatty-acid---CoA ligase: DK67_1235.
* Acyl-[acyl-carrier protein] + Malonyl-[acyl-carrier protein] => 3-Oxoacyl-[acyl-carrier protein]. Acyl-[acyl-carrier protein] + Malonyl-[acyl-carrier protein] <=> 3-Oxoacyl-[acyl-carrier protein] + CO2 + Acyl-carrier protein (R02768, EC 2.3.1.179, 2.3.1.41). Catalysed by 3-oxoacyl-[acyl-carrier-protein] synthase I: DK67_202; 3-oxoacyl-[acyl-carrier-protein] synthase II: fabF, DK67_1757, DK67_1758.
* 3-Oxoacyl-[acyl-carrier protein] <=> (3R)-3-Hydroxyacyl-[acyl-carrier protein]. (3R)-3-Hydroxyacyl-[acyl-carrier protein] + NADP+ <=> 3-Oxoacyl-[acyl-carrier protein] + NADPH + H+ (R02767, EC 1.1.1.100). Catalysed by 3-oxoacyl-[acyl-carrier protein] reductase: fabG, DK67_2066, DK67_2403, DK67_2735, DK67_2964.
* (3R)-3-Hydroxyacyl-[acyl-carrier protein] <=> trans-2,3-Dehydroacyl-[acyl-carrier protein]. (3R)-3-Hydroxyacyl-[acyl-carrier protein] <=> trans-2,3-Dehydroacyl-[acyl-carrier protein] + H2O (R10208, EC 4.2.1.59). Catalysed by 3-hydroxyacyl-[acyl-carrier protein] dehydratase / trans-2-decenoyl-[acyl-carrier protein] isomerase: fabA; 3-hydroxyacyl-[acyl-carrier-protein] dehydratase: fabZ.
* trans-2,3-Dehydroacyl-[acyl-carrier protein] <=> Acyl-[acyl-carrier protein]. Acyl-[acyl-carrier protein] + NAD+ <=> trans-2,3-Dehydroacyl-[acyl-carrier protein] + NADH + H+ (R01403, EC 1.3.1.9). Catalysed by enoyl-[acyl-carrier protein] reductase I: DK67_1351, DK67_203.
* trans-2,3-Dehydroacyl-[acyl-carrier protein] <=> Acyl-[acyl-carrier protein]. Acyl-[acyl-carrier protein] + NADP+ <=> trans-2,3-Dehydroacyl-[acyl-carrier protein] + NADPH + H+ (R01404, EC 1.3.1.10). Catalysed by enoyl-[acyl-carrier protein] reductase I: DK67_1351, DK67_203.
* Hexadecanoyl-[acp] + Malonyl-[acyl-carrier protein] => 3-Oxostearoyl-[acp]. Hexadecanoyl-[acp] + Malonyl-[acyl-carrier protein] <=> 3-Oxostearoyl-[acp] + Acyl-carrier protein + CO2 (R07762, EC 2.3.1.179, 2.3.1.41). Catalysed by 3-oxoacyl-[acyl-carrier-protein] synthase I: DK67_202; 3-oxoacyl-[acyl-carrier-protein] synthase II: fabF, DK67_1757, DK67_1758.
* 3-Oxostearoyl-[acp] <=> (3R)-3-Hydroxyoctadecanoyl-[acyl-carrier protein]. 3-Oxostearoyl-[acp] + NADPH + H+ <=> (3R)-3-Hydroxyoctadecanoyl-[acyl-carrier protein] + NADP+ (R07763, EC 1.1.1.100). Catalysed by 3-oxoacyl-[acyl-carrier protein] reductase: fabG, DK67_2066, DK67_2403, DK67_2735, DK67_2964.
* (3R)-3-Hydroxyoctadecanoyl-[acyl-carrier protein] <=> (2E)-Octadecenoyl-[acp]. (3R)-3-Hydroxyoctadecanoyl-[acyl-carrier protein] <=> (2E)-Octadecenoyl-[acp] + H2O (R07764, EC 2.3.1.-, 4.2.1.-). Catalysed by 3-hydroxyacyl-[acyl-carrier-protein] dehydratase: fabZ.
* (2E)-Octadecenoyl-[acp] <=> Octadecanoyl-[acyl-carrier protein]. (2E)-Octadecenoyl-[acp] + NADH + H+ <=> Octadecanoyl-[acyl-carrier protein] + NAD+ (R07765, EC 1.3.1.9). Catalysed by enoyl-[acyl-carrier protein] reductase I: DK67_1351, DK67_203.
* trans-Dec-2-enoyl-[acp] <=> cis-Dec-3-enoyl-[acp] (R07639, EC 5.3.3.14). Catalysed by 3-hydroxyacyl-[acyl-carrier protein] dehydratase / trans-2-decenoyl-[acyl-carrier protein] isomerase: fabA.
* Long-chain fatty acid => Long-chain acyl-CoA. ATP + Long-chain fatty acid + CoA <=> AMP + Diphosphate + Long-chain acyl-CoA (R00390, EC 6.2.1.3). Catalysed by long-chain-fatty-acid---CoA ligase: DK67_1235.

Other genes on the map
* acpP (DK67_1388): acyl carrier protein [K02078]

Modules complete in this genome
* beta-Oxidation, acyl-CoA synthesis (M00086)
* Fatty acid biosynthesis, initiation (M00082)
* Fatty acid biosynthesis, elongation (M00083)
